Phenylalanine, tyrosine and tryptophan biosynthesis in Listeria monocytogenes serotype 1/2a str. 10-1047
Subsystem of 1196190.3 (emmamglass/PATHGENN), a genome-scale metabolic model of Listeria monocytogenes serotype 1/2a str. 10-1047. It holds 19 reactions and 29 genes.
The model file names no subsystems; reactions are grouped by the subsystem or pathway that their identifiers have in BiGG, VMH, KEGG or MetaCyc, so a group may be only a fragment of its pathway.
Identifiers like ror:RORB6_24320 are KEGG genes, often of other species, which seem to stand in for this genome's matching genes.

1. L-Arogenate hydro-lyase (decarboxylating) (rxn19253_c), EC 4.2.1.51, 4.2.1.91
   Pretyrosine + H+ -> L-Phenylalanine + H2O + CO2  (cytosol)
   Genes: ror:RORB6_24320 or mmes:MMSR116_04655 or spt:SPA1000 or lmr:LMR479A_1629 or haa:A5892_18630

2. Dahpsyn-Rxn.N (rxn38069_c), EC 2.5.1.54, 4.1.2.15
   H2O + Phosphoenolpyruvate + D-Erythrose4-phosphate -> DAHP + Phosphate  (cytosol)
   Genes: lmo:lmo1600

3. 3-Dehydroquinate-Synthase-Rxn.D (rxn32559_c), EC 4.2.3.4
   DAHP -> Phosphate + 5-Dehydroquinate  (cytosol)
   Genes: lmn:LM5578_2128

4. 3-DEHYDROQUINATE-DEHYDRATASE-RXN (rxn30580_c), EC 4.2.1.10
   5-Dehydroquinate <-> 3-Dehydroshikimate + H2O  (cytosol)
   Genes: lmo:lmo0491 or puv:PUV_21100

5. Shikimate 5-Dehydrogenase (rxn27110_c), EC 1.1.1.25, 1.1.1.282
   Shikimate + NADP <-> NADPH + H+ + 3-Dehydroshikimate  (cytosol)
   Genes: puv:PUV_21100 or lmo:lmo0490 or lmo:lmo1490 or lmn:LM5578_2439

6. ATP:shikimate 3-phosphotransferase (rxn38710_c), EC 2.7.1.71
   ATP + Shikimate <-> 3-phosphoshikimate + ADP + H+  (cytosol)
   Genes: lmn:LM5578_1949

7. 3-Phosphoshikimate 1-Carboxyvinyltransferase (rxn33166_c), EC 2.5.1.19
   Phosphoenolpyruvate + 3-phosphoshikimate -> Phosphate + 5-O--1-Carboxyvinyl-3-phosphoshikimate  (cytosol)
   Genes: lmom:IJ09_00215 or emg:BBD33_02220

8. Chorismate Synthase (rxn32460_c), EC 4.2.3.5
   5-O--1-Carboxyvinyl-3-phosphoshikimate -> Phosphate + Chorismate  (cytosol)
   Genes: lmo:lmo1928

9. ANS (rxn38043_c), EC 4.1.3.27
   Chorismate + L-Glutamine -> Anthranilate + Pyruvate + L-Glutamate + H+  (cytosol)
   Genes: sen:SACE_5354 or lmn:LM5578_1779 or lmn:LM5578_0110 or lmn:LM5578_1780

10. ANPRT (rxn38274_c), EC 2.4.2.18
   Anthranilate + PRPP -> PPi + H+ + N-5-phosphoribosyl-anthranilate  (cytosol)
   Genes: lmn:LM5578_1778 or daa:AKL17_1428

11. Pra Isomerase (rxn28082_c), EC 5.3.1.24
   N-5-phosphoribosyl-anthranilate <-> 1-(2-carboxyphenylamino)-1-deoxyribulose 5-phosphate  (cytosol)
   Genes: lmo:lmo1629

12. 1-(2-Carboxyphenylamino)-1-deoxy-D-ribulose-5-phosphate (rxn33706_c), EC 4.1.1.48
   1-(2-carboxyphenylamino)-1-deoxyribulose 5-phosphate + H+ -> Indoleglycerol phosphate + H2O + CO2  (cytosol)
   Genes: lmn:LM5578_1777

13. (1S,2R)-1-C-(Indol-3-Yl)Glycerol 3-Phosphate D-Glyceraldehyde-3-Phosphate-Lyase (rxn33281_c), EC 4.1.2.8, 4.2.1.20
   Indoleglycerol phosphate <-> indol + Glyceraldehyde3-phosphate  (cytosol)
   Genes: lmo:lmo1628 or lmo:lmo1627

14. L-Serine hydro-lyase (adding indoleglycerol-phosphate) (rxn30979_c), EC 4.2.1.122, 4.2.1.20
   L-Serine + indol -> L-Tryptophan + H2O  (cytosol)
   Genes: lmo:lmo1628 or lmo:lmo1627

15. Chorismate Pyruvate-Lyase (Amino-Accepting; Anthranilate-Forming) (rxn32242_c), EC 4.1.3.27
   NH3 + Chorismate -> H2O + Pyruvate + H+ + Anthranilate  (cytosol)
   Genes: sen:SACE_5354 or lmn:LM5578_1779 or lmn:LM5578_0110 or lmn:LM5578_1780

16. Chorismate Mutase (rxn33299_c), EC 5.4.99.5
   Chorismate -> Prephenate  (cytosol)
   Genes: lmo:lmo1600 or lmo:lmo1926

17. Prephenate Dehydratase (rxn33346_c), EC 4.2.1.51, 4.2.1.91
   Prephenate + H+ -> Phenylpyruvate + H2O + CO2  (cytosol)
   Genes: ror:RORB6_24320 or mmes:MMSR116_04655 or spt:SPA1000 or lmr:LMR479A_1629 or haa:A5892_18630

18. L-arogenate:2-oxoglutarate aminotransferase (rxn37694_c), EC 2.6.1.57, 2.6.1.78
   Oxaloacetate + Pretyrosine <-> L-Aspartate + Prephenate  (cytosol)
   Genes: mdv:C5Q96_00430

19. Prephenate Dehydrogenase (rxn33078_c), EC 1.3.1.12
   NAD + Prephenate -> NADH + CO2 + p-hydroxyphenylpyruvate  (cytosol)
   Genes: lmn:LM5578_2125